Path2Models BMID000000140979: Butirosin and neomycin biosynthesis
Organism: Salmonella pullorum (strain RKS5078 / SGSC2294)
3 reactions and 3 genes.
The model assigns no subsystems; reactions are grouped by the KEGG pathway of their KEGG reaction, so a group may be only a fragment of its pathway. Arrows are two-way because the pipeline did not curate directions.

reaction | equation | compartment | EC | gene rule | PMID
MNXR2720_i: ATP:D-glucose 6-phosphotransferase | H(+) + beta-D-glucose 6-phosphate(2-) + ADP ⇌ ATP + D-glucopyranose | intracellular | 2.7.1.1, 2.7.1.2 | SPUL_0475 | -
MNXR55427_i: FMNH2:NAD+ oxidoreductase | 2 H(+) + NADH(2-) + flavin mononucleotide ⇌ FMNH2 + NAD(+) | intracellular | 1.5.1.-, 1.5.1.29, 1.5.1.39, 1.5.1.41, 1.5.1.42 | SPUL_3452 | -
MNXR55424_i: FMNH2:NADP+ oxidoreductase | 2 H(+) + flavin mononucleotide + NADPH ⇌ FMNH2 + NADP(+) | intracellular | 1.5.1.-, 1.5.1.29, 1.5.1.38, 1.5.1.39 | SPUL_3452 or MetaCyc_GH9O_4926_MONOMER | -